KBase model GCF_000968535.2: Arginine and proline metabolism
Organism: Methylotuvimicrobium alcaliphilum 20Z
18 reactions and 16 genes.
The model file names no subsystems; reactions are grouped by the subsystem or pathway that their identifiers have in BiGG, VMH, KEGG or MetaCyc, so a group may be only a fragment of its pathway.

reaction | equation | compartment | EC | gene rule | PMID
rxn01637_c0: N2-Acetyl-L-ornithine:2-oxoglutarate aminotransferase | 2-Oxoglutarate + N-Acetylornithine ⇌ L-Glutamate + 2-Acetamido-5-oxopentanoate | cytosol | 2.6.1.11 | MEALZ_RS08805 and MEALZ_RS06500 and MEALZ_RS15150 | -
rxn00179_c0: ATP:L-glutamate 5-phosphotransferase | ATP + L-Glutamate ⇌ ADP + L-Glutamyl 5-phosphate | cytosol | 2.7.2.11 | MEALZ_RS17575 | -
rxn02373_c0: L-glutamate-5-semialdehyde:NADP+ 5-oxidoreductase (phosphorylating) | NADPH + H+ + L-Glutamyl 5-phosphate → NADP + Phosphate + L-Glutamate5-semialdehyde | cytosol | 1.2.1.41 | MEALZ_RS03870 and MEALZ_RS09045 | -
rxn02374_c0: L-glutamate 5-semialdehyde dehydratase (spontaneous) | L-Glutamate5-semialdehyde → H2O + H+ + 1-Pyrroline-5-carboxylate | cytosol | - | - | -
rxn09188_c0: Proline dehydrogenase | FAD + L-Proline ⇌ FADH2 + 1-Pyrroline-5-carboxylate | cytosol | 1.5.99.8 | MEALZ_RS08415 | -
rxn00931_c0: L-Proline:NADP+ 5-oxidoreductase | NADP + L-Proline ⇌ NADPH + 2 H+ + 1-Pyrroline-5-carboxylate | cytosol | 1.5.1.2 | MEALZ_RS00710 | -
rxn00929_c0: L-Proline:NAD+ 5-oxidoreductase | NAD + L-Proline ⇌ NADH + 2 H+ + 1-Pyrroline-5-carboxylate | cytosol | 1.5.1.2 | MEALZ_RS00710 | -
rxn00183_c0: L-Glutamate 5-semialdehyde:NAD+ oxidoreductase | H2O + NAD + L-Glutamate5-semialdehyde → NADH + L-Glutamate + 2 H+ | cytosol | 1.2.1.88, 1.5.1.12 | MEALZ_RS08415 | -
rxn00192_c0: Acetyl-CoA:L-glutamate N-acetyltransferase | Acetyl-CoA + L-Glutamate → CoA + H+ + N-Acetyl-L-glutamate | cytosol | 2.3.1.1 | MEALZ_RS02265 and MEALZ_RS08785 | -
rxn01636_c0: N2-Acetyl-L-ornithine:L-glutamate N-acetyltransferase | L-Glutamate + N-Acetylornithine ⇌ Ornithine + N-Acetyl-L-glutamate | cytosol | 2.3.1.35 | MEALZ_RS02265 | -
rxn00471_c0: L-ornithine ammonia-lyase (cyclizing; L-proline-forming) | Ornithine → NH3 + L-Proline | cytosol | 4.3.1.12 | MEALZ_RS03730 | -
rxn01019_c0: Carbamoyl-phosphate:L-ornithine carbamoyltransferase | Ornithine + Carbamoylphosphate → Phosphate + H+ + Citrulline | cytosol | 2.1.3.3 | MEALZ_RS08800 | -
rxn00470_c0: L-ornithine carboxy-lyase (putrescine-forming) | Ornithine + H+ → CO2 + Putrescine | cytosol | 4.1.1.17 | - | -
rxn01917_c0: ATP:N-acetyl-L-glutamate 5-phosphotransferase | ATP + N-Acetyl-L-glutamate ⇌ ADP + n-acetylglutamyl-phosphate | cytosol | 2.7.2.8 | MEALZ_RS00695 | -
rxn02465_c0: N-acetyl-L-glutamate-5-semialdehyde:NADP+ 5-oxidoreductase (phosphrylating) | NADPH + H+ + n-acetylglutamyl-phosphate → NADP + Phosphate + 2-Acetamido-5-oxopentanoate | cytosol | 1.2.1.38 | MEALZ_RS02690 | -
rxn00405_c0: L-arginine carboxy-lyase (agmatine-forming) | L-Arginine + H+ → CO2 + Agmatine | cytosol | 4.1.1.19 | MEALZ_RS16685 | -
rxn01029_c0: Agmatine iminohydrolase | H2O + Agmatine → NH3 + N-Carbamoylputrescine | cytosol | 3.5.3.12 | MEALZ_RS09190 | -
rxn02359_c0: trans-4-Hydroxy-L-proline:(acceptor) oxidoreductase | FAD + trans-4-Hydroxy-L-proline ⇌ FADH2 + 3-Hydroxy-L-1-pyrroline-5-carboxylate | cytosol | 1.5.-.- | MEALZ_RS08415 | -

Genes: MEALZ_RS17575, MEALZ_RS02265, MEALZ_RS08785, MEALZ_RS03730, MEALZ_RS08415, MEALZ_RS08805, MEALZ_RS06500, MEALZ_RS15150, MEALZ_RS16685, MEALZ_RS00695, MEALZ_RS00710, MEALZ_RS03870, MEALZ_RS09045, MEALZ_RS02690, MEALZ_RS09190, MEALZ_RS08800